# Base excision repair - Arthrobacter sp. PAMC 25486
KEGG pathway arm03410
Organism: Arthrobacter sp. PAMC 25486 (Prokaryotes > Bacteria > Actinomycetota > Arthrobacter)
Derived from the reference map by orthology, which does not show that the pathway is active here.
Class: Genetic Information Processing > Replication and repair

Genes:
* ART_3058: endonuclease III [K10773; EC 3.2.2.-, 4.2.99.18]
* ART_3684: putative uracil-DNA glycosylase [K03648; EC 3.2.2.27]
* ART_2553: hypothetical protein [K03575; EC 3.2.2.31]
* ART_1196: formamidopyrimidine-DNA glycosylase [K10563; EC 3.2.2.23, 4.2.99.18]
* ART_1068: putative DNA glycosylase [K05522; EC 3.2.2.-, 4.2.99.18]
* ART_3241: putative endonuclease VIII/DNA glycosylase [K05522; EC 3.2.2.-, 4.2.99.18]
* ART_4358: hypothetical protein [K13529; EC 3.2.2.21]
* ART_1883: DNA-3-methyladenine glycosylase [K01246; EC 3.2.2.20]
* ART_3892: exodeoxyribonuclease III [K01142; EC 3.1.11.2]
* ART_2473: exodeoxyribonuclease III [K01142; EC 3.1.11.2]
* ART_0775: DNA polymerase I [K02335; EC 2.7.7.7]
* ART_4111: DNA ligase [K01972; EC 6.5.1.2]
